Alanine and Aspartate Metabolism in Achromobacter xylosoxidans
Subsystem of Achromobacter xylosoxidans GCA_036527295.1 (cristalzucsd/Achromobacter_xylosoxidans), a genome-scale metabolic model of Achromobacter xylosoxidans. It holds 9 reactions and 7 genes.
The model file names no subsystems; reactions are grouped by the subsystem or pathway that their identifiers have in BiGG, VMH, KEGG or MetaCyc, so a group may be only a fragment of its pathway.

1. Alanine racemase, EC 5.1.1.1
   L-Alanine <=> D-Alanine  (cytoplasm)
   Genes: G_MEE9940732__46__1 [MEE9940732.1]

2. D-Amino acid dehydrogenase, EC 1.4.99.1
   H2O + D-Alanine + Flavin adenine dinucleotide oxidized => Flavin adenine dinucleotide reduced + Ammonium + Pyruvate  (cytoplasm)
   Genes: G_MEE9939580__46__1 [MEE9939580.1]

3. L-alanine transaminase, EC 2.6.1.2
   2-Oxoglutarate + L-Alanine <=> L-Glutamate + Pyruvate  (cytoplasm)
   Genes: G_MEE9938778__46__1 [MEE9938778.1]

4. Aspartate transaminase, EC 2.6.1.1
   2-Oxoglutarate + L-Aspartate <=> L-Glutamate + Oxaloacetate  (cytoplasm)
   Genes: G_MEE9940597__46__1 [MEE9940597.1] or G_MEE9940597__46__1 [MEE9940597.1]

5. L-asparaginase, EC 3.5.1.38, 3.5.5.4, 3.5.1.1
   H2O + L-Asparagine => Ammonium + L-Aspartate  (periplasm)
   Genes: G_MEE9937006__46__1 [MEE9937006.1]

6. L-asparaginase, EC 3.5.1.38, 3.5.5.4, 3.5.1.1
   H2O + L-Asparagine => L-Aspartate + Ammonium  (cytoplasm)
   Genes: G_MEE9937006__46__1 [MEE9937006.1]

7. Asparagine synthetase, EC 6.3.1.1, 6.3.5.4
   L-Aspartate + Ammonium + ATP => H+ + Diphosphate + AMP + L-Asparagine  (cytoplasm)
   Genes: G_MEE9942086__46__1 [MEE9942086.1]

8. Asparagine synthase (glutamine-hydrolysing), EC 6.3.5.4
   L-Aspartate + ATP + L-Glutamine + H2O => H+ + Diphosphate + L-Glutamate + AMP + L-Asparagine  (cytoplasm)
   Genes: G_MEE9942086__46__1 [MEE9942086.1]

9. L-aspartase, EC 4.3.1.1
   L-Aspartate => Ammonium + Fumarate  (cytoplasm)
   Genes: G_MEE9938075__46__1 [MEE9938075.1]